BiGGr 562_46712: Transport, Inner Membrane (part 1 of 2)
Organism: Escherichia coli (genome 562.46712)
301 reactions and 265 genes.
The model file names no subsystems; reactions are grouped by the subsystem or pathway that their identifiers have in BiGG, VMH, KEGG or MetaCyc, so a group may be only a fragment of its pathway.

reaction | equation | compartment | EC | gene rule | PMID
sucrose transport via PEP:Pyr  (periplasm) | phosphonatoenolpyruvate [cytosol] + sucrose [periplasm] => pyruvate [cytosol] + sucrose 6(F)-phosphate(2-) [cytosol] | several | - | HACGFLCL_01422 and HACGFLCL_01424 and HACGFLCL_01423 and HACGFLCL_01411 | -
pyruvate reversible transport via proton symport (periplasm) | hydron [periplasm] + pyruvate [periplasm] <=> hydron [cytosol] + pyruvate [cytosol] | several | - | - | -
2-oxoglutarate reversible transport via symport (periplasm) | 2-oxoglutarate(2-) [periplasm] + hydron [periplasm] <=> 2-oxoglutarate(2-) [cytosol] + hydron [cytosol] | several | - | HACGFLCL_01250 | -
L-tryptophan reversible transport via proton symport (periplasm) | hydron [periplasm] + L-tryptophan zwitterion [periplasm] <=> hydron [cytosol] + L-tryptophan zwitterion [cytosol] | several | - | HACGFLCL_00652 or HACGFLCL_00035 or HACGFLCL_04710 | -
L-tyrosine reversible transport via proton symport (periplasm) | hydron [periplasm] + L-tyrosine [periplasm] <=> hydron [cytosol] + L-tyrosine [cytosol] | several | - | HACGFLCL_02253 or HACGFLCL_04710 | -
L-arabinose transport via proton symport (periplasm) | aldehydo-L-arabinose [periplasm] + hydron [periplasm] <=> aldehydo-L-arabinose [cytosol] + hydron [cytosol] | several | - | HACGFLCL_00991 | -
L-arabinose transport via proton antiport (periplasm) | aldehydo-L-arabinose [cytosol] + hydron [periplasm] => aldehydo-L-arabinose [periplasm] + hydron [cytosol] | several | - | HACGFLCL_02811 | -
L-arabinose transport via ABC system (periplasm) | aldehydo-L-arabinose [periplasm] + ATP(4-) [cytosol] + H2O [cytosol] => ADP(3-) [cytosol] + aldehydo-L-arabinose [cytosol] + hydron [cytosol] + phosphate [cytosol] | several | 3.6.3.17 | HACGFLCL_02261 and HACGFLCL_02259 and HACGFLCL_02260 | -
adenine transport via proton symport (reversible) (periplasm) | adenine [periplasm] + hydron [periplasm] <=> adenine [cytosol] + hydron [cytosol] | several | - | HACGFLCL_00144 or HACGFLCL_00030 or HACGFLCL_00079 | -
allantoin transport in via proton symport (periplasm) | 1-(5-hydroxy-2-oxo-2,3-dihydroimidazol-4-yl)urea [periplasm] + hydron [periplasm] <=> 1-(5-hydroxy-2-oxo-2,3-dihydroimidazol-4-yl)urea [cytosol] + hydron [cytosol] | several | - | HACGFLCL_04222 | -
L-asparagine reversible transport via proton symport (periplasm) | L-asparagine [periplasm] + hydron [periplasm] <=> L-asparagine [cytosol] + hydron [cytosol] | several | - | HACGFLCL_02894 | -
L-fucose transport via proton symport (periplasm) | alpha-L-fucose [periplasm] + hydron [periplasm] <=> alpha-L-fucose [cytosol] + hydron [cytosol] | several | - | HACGFLCL_01032 | -
D-galactarte transport via proton symport, reversible (periplasm) | galactarate(2-) [periplasm] + hydron [periplasm] <=> galactarate(2-) [cytosol] + hydron [cytosol] | several | - | HACGFLCL_01044 or HACGFLCL_00692 | -
acetate reversible transport via proton symport (periplasm) | acetate [periplasm] + hydron [periplasm] <=> acetate [cytosol] + hydron [cytosol] | several | - | HACGFLCL_04811 | -
2-dehydro-3-deoxy-D-gluconate transport via proton symport, reversible (periplasm) | 2-dehydro-3-deoxy-D-gluconate [periplasm] + hydron [periplasm] <=> 2-dehydro-3-deoxy-D-gluconate [cytosol] + hydron [cytosol] | several | - | HACGFLCL_05335 | -
L-carnitine outward transport (H+ antiport) | (R)-carnitine [periplasm] + hydron [periplasm] <=> (R)-carnitine [cytosol] + hydron [cytosol] | several | - | HACGFLCL_05100 | -
D-carnitine outward transport (H+ antiport) | (S)-carnitine [periplasm] + hydron [periplasm] <=> (S)-carnitine [cytosol] + hydron [cytosol] | several | - | HACGFLCL_05100 | -
L-carnitine/D-carnitine antiporter (periplasm) | (S)-carnitine [cytosol] + (R)-carnitine [periplasm] => (S)-carnitine [periplasm] + (R)-carnitine [cytosol] | several | - | HACGFLCL_04780 | -
D-carnitine transport via ABC system (periplasm) | ATP(4-) [cytosol] + (S)-carnitine [periplasm] + H2O [cytosol] => ADP(3-) [cytosol] + (S)-carnitine [cytosol] + hydron [cytosol] + phosphate [cytosol] | several | - | HACGFLCL_01159 and HACGFLCL_01161 and HACGFLCL_01160 | -
cronobetaine outward transport (H+ antiport) | (E)-4-(trimethylammonio)but-2-enoate [periplasm] + hydron [periplasm] <=> (E)-4-(trimethylammonio)but-2-enoate [cytosol] + hydron [cytosol] | several | - | HACGFLCL_05100 | -
phenylacetaldehyde reversible transport via proton symport (periplasm) | hydron [periplasm] + phenylacetaldehyde [periplasm] <=> hydron [cytosol] + phenylacetaldehyde [cytosol] | several | - | - | -
L-lactate reversible transport via proton symport (periplasm) | hydron [periplasm] + (S)-lactate [periplasm] <=> hydron [cytosol] + (S)-lactate [cytosol] | several | - | HACGFLCL_00193 | -
Indole transport via proton symport, irreversible (periplasm) | hydron [cytosol] + 3H-indole [cytosol] => hydron [periplasm] + 3H-indole [periplasm] | several | - | HACGFLCL_00554 and HACGFLCL_00556 and HACGFLCL_00774 | -
succinate transport via proton symport (2 H) (periplasm) | 2 hydron [periplasm] + succinate(2-) [periplasm] => 2 hydron [cytosol] + succinate(2-) [cytosol] | several | - | HACGFLCL_00272 or HACGFLCL_04811 | -
L-proline reversible transport via proton symport (periplasm) | hydron [periplasm] + L-proline [periplasm] <=> hydron [cytosol] + L-proline [cytosol] | several | - | HACGFLCL_05100 or HACGFLCL_04341 | -
D-fructuronate transport via proton symport, reversible (periplasm) | D-fructofuranuronate [periplasm] + hydron [periplasm] <=> D-fructofuranuronate [cytosol] + hydron [cytosol] | several | - | HACGFLCL_04906 | -
D-glycerate transport via proton symport, reversible (periplasm) | D-glycerate [periplasm] + hydron [periplasm] <=> D-glycerate [cytosol] + hydron [cytosol] | several | - | HACGFLCL_00692 or HACGFLCL_01044 | -
L-glutamate transport via proton symport, reversible (periplasm) | L-glutamate(1-) [periplasm] + hydron [periplasm] <=> L-glutamate(1-) [cytosol] + hydron [cytosol] | several | - | HACGFLCL_05136 | -
4-aminobutyrate/glutamate antiport (periplasm) | gamma-aminobutyric acid [cytosol] + L-glutamate(1-) [periplasm] <=> gamma-aminobutyric acid [periplasm] + L-glutamate(1-) [cytosol] | several | - | HACGFLCL_02848 | -
4-aminobutyrate transport in via proton symport (periplasm) | gamma-aminobutyric acid [periplasm] + hydron [periplasm] => gamma-aminobutyric acid [cytosol] + hydron [cytosol] | several | - | HACGFLCL_01177 | -
3-hydroxycinnamic acid transport via proton symport, reversible (periplasm) | trans-3-coumarate [periplasm] + hydron [periplasm] <=> trans-3-coumarate [cytosol] + hydron [cytosol] | several | - | HACGFLCL_04386 | -
L-histidine reversible transport via proton symport (periplasm) | hydron [periplasm] + L-histidine zwitterion [periplasm] <=> hydron [cytosol] + L-histidine zwitterion [cytosol] | several | - | HACGFLCL_04710 | -
D-galacturonate transport via proton symport, reversible (periplasm) | aldehydo-D-galacturonate [periplasm] + hydron [periplasm] <=> aldehydo-D-galacturonate [cytosol] + hydron [cytosol] | several | - | HACGFLCL_00722 | -
D-gluconate transport via proton symport, reversible (periplasm) | D-gluconate [periplasm] + hydron [periplasm] <=> D-gluconate [cytosol] + hydron [cytosol] | several | - | HACGFLCL_04906 or HACGFLCL_00397 or HACGFLCL_00424 | -
D-glucarate transport via proton symport, reversible (periplasm) | D-glucarate(2-) [periplasm] + hydron [periplasm] <=> D-glucarate(2-) [cytosol] + hydron [cytosol] | several | - | HACGFLCL_00692 or HACGFLCL_01044 | -
3-phenylpropionate transport via proton symport, reversible (periplasm) | hydron [periplasm] + 3-phenylpropionate [periplasm] <=> hydron [cytosol] + 3-phenylpropionate [cytosol] | several | - | HACGFLCL_01305 | -
D-glucuronate transport via proton symport, reversible (periplasm) | D-glucopyranuronate [periplasm] + hydron [periplasm] <=> D-glucopyranuronate [cytosol] + hydron [cytosol] | several | - | HACGFLCL_05335 or HACGFLCL_00722 | -
glycolate transport via proton symport, reversible (periplasm) | glycolate [periplasm] + hydron [periplasm] <=> glycolate [cytosol] + hydron [cytosol] | several | - | HACGFLCL_00193 | -
3-(3-hydroxyphenyl)propionate transport via proton symport, reversible (periplasm) | 3-(3-hydroxyphenyl)propanoate [periplasm] + hydron [periplasm] <=> 3-(3-hydroxyphenyl)propanoate [cytosol] + hydron [cytosol] | several | - | HACGFLCL_04386 | -
D-lactate transport via proton symport (periplasm) | hydron [periplasm] + (R)-lactate [periplasm] <=> hydron [cytosol] + (R)-lactate [cytosol] | several | - | HACGFLCL_00193 | -
L-phenylalanine reversible transport via proton symport (periplasm) | hydron [periplasm] + L-phenylalanine zwitterion [periplasm] <=> hydron [cytosol] + L-phenylalanine zwitterion [cytosol] | several | - | HACGFLCL_04176 or HACGFLCL_04710 | -
5-Methylthio-D-ribose transport via proton symport (periplasm) | S-methyl-5-thio-D-ribofuranose [cytosol] + hydron [cytosol] => S-methyl-5-thio-D-ribofuranose [periplasm] + hydron [periplasm] | several | - | - | -
thymidine transport in via proton symport (periplasm) | hydron [periplasm] + thymidine [periplasm] => hydron [cytosol] + thymidine [cytosol] | several | - | HACGFLCL_00845 or HACGFLCL_01445 | -
3-hydroxypropionate transport via proton symport (periplasm) | 3-hydroxypropionate [cytosol] + hydron [cytosol] => 3-hydroxypropionate [periplasm] + hydron [periplasm] | several | - | - | -
D-xylose transport in via proton symport (periplasm) | hydron [periplasm] + D-xylopyranose [periplasm] => hydron [cytosol] + D-xylopyranose [cytosol] | several | - | HACGFLCL_05200 | -
p-aminobenzoyl glutamate:H+ symporter | N-(4-aminobenzoyl)-L-glutamate [periplasm] + hydron [periplasm] <=> N-(4-aminobenzoyl)-L-glutamate [cytosol] + hydron [cytosol] | several | - | HACGFLCL_02964 | -
Xanthosine transport via proton symport (periplasm) | hydron [periplasm] + xanthosine [periplasm] <=> hydron [cytosol] + xanthosine [cytosol] | several | - | GAP | -
acetoacetate transport via proton symport  (periplasm) | acetoacetate [periplasm] + hydron [periplasm] <=> acetoacetate [cytosol] + hydron [cytosol] | several | - | GAP | -
Butyrate transport via proton symport, reversible (periplasm) | butyrate [periplasm] + hydron [periplasm] <=> butyrate [cytosol] + hydron [cytosol] | several | - | GAP | -
L-idonate transport via proton symport, reversible (periplasm) | hydron [periplasm] + L-idonate [periplasm] <=> hydron [cytosol] + L-idonate [cytosol] | several | 3.6.3 | GAP | -
hexanoate transport via proton symport, reversible (periplasm) | hydron [periplasm] + hexanoate [periplasm] <=> hydron [cytosol] + hexanoate [cytosol] | several | - | GAP | -
5-Dehydro-D-gluconate transport via proton symport, reversible (periplasm) | 5-dehydro-D-gluconate [periplasm] + hydron [periplasm] <=> 5-dehydro-D-gluconate [cytosol] + hydron [cytosol] | several | - | GAP | -
N-acetylneuraminate proton symport (periplasm) | N-acetyl-beta-neuraminate [periplasm] + hydron [periplasm] => N-acetyl-beta-neuraminate [cytosol] + hydron [cytosol] | several | - | HACGFLCL_00595 | -
adenosine transport in via proton symport (periplasm) | adenosine [periplasm] + hydron [periplasm] => adenosine [cytosol] + hydron [cytosol] | several | - | HACGFLCL_00845 or HACGFLCL_01445 | -
L-aspartate transport in via proton symport (periplasm) | L-aspartate(1-) [periplasm] + hydron [periplasm] => L-aspartate(1-) [cytosol] + hydron [cytosol] | several | - | HACGFLCL_05136 | -
succinate:aspartate antiporter (periplasm) | L-aspartate(1-) [periplasm] + succinate(2-) [cytosol] <=> L-aspartate(1-) [cytosol] + succinate(2-) [periplasm] | several | - | HACGFLCL_05071 or HACGFLCL_05087 or HACGFLCL_04128 | -
L-aspartate uptake via facillitated diffusion | L-aspartate(1-) [periplasm] <=> L-aspartate(1-) [cytosol] | several | - | HACGFLCL_03166 | -
succinate:fumarate antiporter (periplasm) | fumarate(2-) [periplasm] + succinate(2-) [cytosol] <=> fumarate(2-) [cytosol] + succinate(2-) [periplasm] | several | - | HACGFLCL_05087 or HACGFLCL_04128 or HACGFLCL_05071 | -
fumarate transport via diffusion in (periplasm) | fumarate(2-) [periplasm] <=> fumarate(2-) [cytosol] | several | - | HACGFLCL_03166 | -
Tartrate/succinate antiporter (periplasm) | succinate(2-) [cytosol] + L-tartrate(2-) [periplasm] <=> succinate(2-) [periplasm] + L-tartrate(2-) [cytosol] | several | - | HACGFLCL_00752 | -
Succintate transport via proton symport (3 H) (periplasm) | 3 hydron [periplasm] + succinate(2-) [periplasm] => 3 hydron [cytosol] + succinate(2-) [cytosol] | several | - | HACGFLCL_05087 or HACGFLCL_05071 | -
Citrate transport via succinate antiport (periplasm) | citrate(3-) [periplasm] + succinate(2-) [cytosol] => citrate(3-) [cytosol] + succinate(2-) [periplasm] | several | - | HACGFLCL_04137 | -
citrate transport out via proton antiport (periplasm) | citrate(3-) [cytosol] + hydron [periplasm] => citrate(3-) [periplasm] + hydron [cytosol] | several | - | - | -
succinate:malate antiporter (periplasm) | (S)-malate(2-) [periplasm] + succinate(2-) [cytosol] <=> (S)-malate(2-) [cytosol] + succinate(2-) [periplasm] | several | - | HACGFLCL_05071 or HACGFLCL_05087 or HACGFLCL_04128 | -
L-malate transport out via proton antiport (periplasm) | hydron [periplasm] + (S)-malate(2-) [cytosol] => hydron [cytosol] + (S)-malate(2-) [periplasm] | several | - | - | -
Malate transport via proton symport (2 H) (periplasm) | 2 hydron [periplasm] + (S)-malate(2-) [periplasm] => 2 hydron [cytosol] + (S)-malate(2-) [cytosol] | several | - | HACGFLCL_00272 | -
Malate transport via proton symport (3 H) (periplasm) | 3 hydron [periplasm] + (S)-malate(2-) [periplasm] => 3 hydron [cytosol] + (S)-malate(2-) [cytosol] | several | - | HACGFLCL_05087 or HACGFLCL_05071 | -
succinate:D-tartrate antiporter (periplasm) | succinate(2-) [cytosol] + D-tartrate(2-) [periplasm] <=> succinate(2-) [periplasm] + D-tartrate(2-) [cytosol] | several | - | HACGFLCL_05087 | -
succinate transport via diffusion in (periplasm) | succinate(2-) [periplasm] <=> succinate(2-) [cytosol] | several | - | HACGFLCL_03166 | -
Aspartate transport via proton symport (2 H) (periplasm) | L-aspartate(1-) [periplasm] + 2 hydron [periplasm] => L-aspartate(1-) [cytosol] + 2 hydron [cytosol] | several | - | HACGFLCL_00272 | -
L-asparate transport via proton symport (3 H) (periplasm) | L-aspartate(1-) [periplasm] + 3 hydron [periplasm] => L-aspartate(1-) [cytosol] + 3 hydron [cytosol] | several | - | HACGFLCL_05071 or HACGFLCL_05087 | -
deoxyguanosine transport in via proton symport (periplasm) | 2'-deoxyguanosine [periplasm] + hydron [periplasm] => 2'-deoxyguanosine [cytosol] + hydron [cytosol] | several | - | HACGFLCL_00845 | -
deoxyinosine transport in via proton symport (periplasm) | 2'-deoxyinosine [periplasm] + hydron [periplasm] => 2'-deoxyinosine [cytosol] + hydron [cytosol] | several | - | HACGFLCL_00845 | -
deoxyuridine transport in via proton symport (periplasm) | 2'-deoxyuridine [periplasm] + hydron [periplasm] => 2'-deoxyuridine [cytosol] + hydron [cytosol] | several | - | HACGFLCL_01445 or HACGFLCL_00845 | -
D-galactose transport in via proton symport (periplasm) | alpha-D-galactose [periplasm] + hydron [periplasm] => alpha-D-galactose [cytosol] + hydron [cytosol] | several | - | HACGFLCL_00866 | -
Fumarate transport via proton symport (2 H) (periplasm) | fumarate(2-) [periplasm] + 2 hydron [periplasm] => fumarate(2-) [cytosol] + 2 hydron [cytosol] | several | - | HACGFLCL_00272 | -
Fumarate transport via proton symport (3 H) (periplasm) | fumarate(2-) [periplasm] + 3 hydron [periplasm] => fumarate(2-) [cytosol] + 3 hydron [cytosol] | several | - | HACGFLCL_05071 or HACGFLCL_05087 or HACGFLCL_04128 | -
cytosine transport in via proton symport (periplasm) | cytosine [periplasm] + hydron [periplasm] => cytosine [cytosol] + hydron [cytosol] | several | - | HACGFLCL_04405 | -
Cyanate transport via proton symport (periplasm) | cyanate [periplasm] + hydron [periplasm] => cyanate [cytosol] + hydron [cytosol] | several | - | HACGFLCL_04400 | -
cytidine transport in via proton symport (periplasm) | cytidine [periplasm] + hydron [periplasm] => cytidine [cytosol] + hydron [cytosol] | several | - | HACGFLCL_01445 or HACGFLCL_00845 | -
deoxyadenosine transport in via proton symport (periplasm) | 2'-deoxyadenosine [periplasm] + hydron [periplasm] => 2'-deoxyadenosine [cytosol] + hydron [cytosol] | several | - | HACGFLCL_01445 or HACGFLCL_00845 | -
deoxycytidine transport in via proton symport (periplasm) | 2'-deoxycytidine [periplasm] + hydron [periplasm] => 2'-deoxycytidine [cytosol] + hydron [cytosol] | several | - | HACGFLCL_01445 or HACGFLCL_00845 | -
Lysine/Cadaverine antiporter (periplasm) | cadaverine(2+) [cytosol] + hydron [periplasm] + L-lysinium(1+) [periplasm] => cadaverine(2+) [periplasm] + hydron [cytosol] + L-lysinium(1+) [cytosol] | several | - | HACGFLCL_05077 | -
L-lysine transport out via proton antiport (cytoplasm to periplasm) | hydron [periplasm] + L-lysinium(1+) [cytosol] => hydron [cytosol] + L-lysinium(1+) [periplasm] | several | - | HACGFLCL_00889 or HACGFLCL_03818 | -
L-lysine transport via ABC system (periplasm) | ATP(4-) [cytosol] + H2O [cytosol] + L-lysinium(1+) [periplasm] => ADP(3-) [cytosol] + hydron [cytosol] + L-lysinium(1+) [cytosol] + phosphate [cytosol] | several | 3.6.3.21 | HACGFLCL_01602 and HACGFLCL_01604 and HACGFLCL_01600 and HACGFLCL_01603 | -
L-lysine transport in via proton symport (periplasm) | hydron [periplasm] + L-lysinium(1+) [periplasm] => hydron [cytosol] + L-lysinium(1+) [cytosol] | several | - | HACGFLCL_01751 | -
enterochelin transport (secretion) | enterobactin [cytosol] + hydron [periplasm] => enterobactin [periplasm] + hydron [cytosol] | several | - | HACGFLCL_04159 | -
putrescine transport in via proton symport | hydron [periplasm] + 1,4-butanediammonium [periplasm] => hydron [cytosol] + 1,4-butanediammonium [cytosol] | several | - | HACGFLCL_04063 or HACGFLCL_03008 or HACGFLCL_01968 | -
putrescine/ornithine antiporter (periplasm) | L-ornithinium(1+) [cytosol] + 1,4-butanediammonium [periplasm] <=> L-ornithinium(1+) [periplasm] + 1,4-butanediammonium [cytosol] | several | - | HACGFLCL_04063 | -
ornithine transport via ABC system (periplasm) | ATP(4-) [cytosol] + H2O [cytosol] + L-ornithinium(1+) [periplasm] => ADP(3-) [cytosol] + hydron [cytosol] + L-ornithinium(1+) [cytosol] + phosphate [cytosol] | several | 3.6.3.21 | HACGFLCL_01603 and HACGFLCL_01602 and HACGFLCL_01604 and HACGFLCL_01600 | -
arginine/ornithine antiporter (periplasm) | L-argininium(1+) [periplasm] + L-ornithinium(1+) [cytosol] <=> L-argininium(1+) [cytosol] + L-ornithinium(1+) [periplasm] | several | - | HACGFLCL_02568 | -
Arginine/agmatine antiport (periplasm) | agmatinium(2+) [cytosol] + L-argininium(1+) [periplasm] <=> agmatinium(2+) [periplasm] + L-argininium(1+) [cytosol] | several | - | HACGFLCL_05095 | -
L-arginine transport out via proton antiport (cytoplasm to periplasm) | L-argininium(1+) [cytosol] + hydron [periplasm] => L-argininium(1+) [periplasm] + hydron [cytosol] | several | - | HACGFLCL_00889 | -
L-arginine transport via ABC system (periplasm) | L-argininium(1+) [periplasm] + ATP(4-) [cytosol] + H2O [cytosol] => ADP(3-) [cytosol] + L-argininium(1+) [cytosol] + hydron [cytosol] + phosphate [cytosol] | several | 3.6.3.21 | (HACGFLCL_01602 and HACGFLCL_01604 and HACGFLCL_01600 and HACGFLCL_01603) or (HACGFLCL_03829 and HACGFLCL_03834 and HACGFLCL_03830 and HACGFLCL_03831 and HACGFLCL_03832) | -
Lipoate transport via proton symport (periplasm) | hydron [periplasm] + (R)-lipoic acid [periplasm] => hydron [cytosol] + (R)-lipoic acid [cytosol] | several | - | - | -
shikimate transport in via proton symport (periplasm) | hydron [periplasm] + shikimate [periplasm] => hydron [cytosol] + shikimate [cytosol] | several | - | HACGFLCL_02095 | -
melibiose transport in via symport (periplasm) | hydron [periplasm] + melibiose [periplasm] => hydron [cytosol] + melibiose [cytosol] | several | - | HACGFLCL_05090 or HACGFLCL_04398 | -
melibiose transport in via antiport (periplasm) | hydron [periplasm] + melibiose [cytosol] => hydron [cytosol] + melibiose [periplasm] | several | - | HACGFLCL_02811 | -
L-rhamnose transport via proton symport (periplasm) | hydron [periplasm] + L-rhamnopyranose [periplasm] => hydron [cytosol] + L-rhamnopyranose [cytosol] | several | - | HACGFLCL_05338 | -
inosine transport in via proton symport (periplasm) | hydron [periplasm] + inosine [periplasm] => hydron [cytosol] + inosine [cytosol] | several | - | HACGFLCL_00845 or HACGFLCL_01445 | -
inosine transport out via proton antiport (perisplasm) | hydron [periplasm] + inosine [cytosol] => hydron [cytosol] + inosine [periplasm] | several | - | HACGFLCL_00084 | -
L-Lyxose transport via proton symport (periplasm) | hydron [periplasm] + L-lyxopyranose [periplasm] => hydron [cytosol] + L-lyxopyranose [cytosol] | several | - | HACGFLCL_05338 | -
Lactose transport via proton aniport (periplasm) | hydron [periplasm] + lactose [cytosol] => hydron [cytosol] + lactose [periplasm] | several | - | HACGFLCL_02811 or HACGFLCL_01735 | -
Lactose transport via proton symport (periplasm) | hydron [periplasm] + lactose [periplasm] => hydron [cytosol] + lactose [cytosol] | several | - | HACGFLCL_04398 | -
D-glucose transport in via proton symport (periplasm) | D-glucopyranose [periplasm] + hydron [periplasm] => D-glucopyranose [cytosol] + hydron [cytosol] | several | - | HACGFLCL_00866 | -
xanthine transport in via proton symport (periplasm) | hydron [periplasm] + 7H-xanthine [periplasm] => hydron [cytosol] + 7H-xanthine [cytosol] | several | - | HACGFLCL_00931 or HACGFLCL_00144 or HACGFLCL_00925 | -
xanthine reversible transport (periplasm) | 7H-xanthine [periplasm] <=> 7H-xanthine [cytosol] | several | - | - | -
guanine transport in via proton symport (periplasm) | guanine [periplasm] + hydron [periplasm] => guanine [cytosol] + hydron [cytosol] | several | - | HACGFLCL_00144 | -
Guanine transport via diffusion (periplasm) | guanine [periplasm] <=> guanine [cytosol] | several | - | HACGFLCL_00928 or HACGFLCL_05149 | -
formate transport via proton symport (uptake only, periplasm) | formate [periplasm] + hydron [periplasm] => formate [cytosol] + hydron [cytosol] | several | - | HACGFLCL_03790 or HACGFLCL_01354 | -
formate transport via diffusion (cytoplasm to periplasm) | formate [cytosol] => formate [periplasm] | several | - | HACGFLCL_03790 or HACGFLCL_01354 | -
manganese (Mn+2) transport in via proton symport (periplasm) | hydron [periplasm] + manganese(2+) [periplasm] => hydron [cytosol] + manganese(2+) [cytosol] | several | - | HACGFLCL_01446 | -
L-homoserineserine efflux via proton symport | hydron [periplasm] + L-homoserine [cytosol] => hydron [cytosol] + L-homoserine [periplasm] | several | - | HACGFLCL_03888 or HACGFLCL_05426 | -
uracil transport in via proton symport (periplasm) | hydron [periplasm] + uracil [periplasm] => hydron [cytosol] + uracil [cytosol] | several | - | HACGFLCL_01349 or HACGFLCL_03623 | -
uracil export via facillitated diffusion (periplasm) | uracil [cytosol] => uracil [periplasm] | several | - | - | -
guanosine transport in via proton symport (periplasm) | guanosine [periplasm] + hydron [periplasm] => guanosine [cytosol] + hydron [cytosol] | several | - | HACGFLCL_00845 | -
guanosine transport out via proton antiport (periplasm) | guanosine [cytosol] + hydron [periplasm] => guanosine [periplasm] + hydron [cytosol] | several | - | HACGFLCL_00084 | -
Glycine betaine transport via proton symport (periplasm) | glycine betaine [periplasm] + hydron [periplasm] => glycine betaine [cytosol] + hydron [cytosol] | several | - | HACGFLCL_02364 or HACGFLCL_05100 | -
Glycine betaine transport via proton antiport (periplasm) | glycine betaine [cytosol] + hydron [periplasm] => glycine betaine [periplasm] + hydron [cytosol] | several | - | HACGFLCL_03245 | -
Glycine betaine transport via ABC system (periplasm) | ATP(4-) [cytosol] + glycine betaine [periplasm] + H2O [cytosol] => ADP(3-) [cytosol] + glycine betaine [cytosol] + hydron [cytosol] + phosphate [cytosol] | several | - | (HACGFLCL_01781 and HACGFLCL_01783 and HACGFLCL_01782 and HACGFLCL_01784) or (HACGFLCL_01161 and HACGFLCL_01159 and HACGFLCL_01160) | -
D-serine transport in via proton symport (periplasm) | hydron [periplasm] + D-serine [periplasm] => hydron [cytosol] + D-serine [cytosol] | several | - | HACGFLCL_04999 | -
L-threonine efflux transport via proton antiport (periplasm) | hydron [periplasm] + L-threonine zwitterion [cytosol] => hydron [cytosol] + L-threonine zwitterion [periplasm] | several | - | HACGFLCL_03888 or HACGFLCL_05427 | -
L-threonine transport via ABC system (periplasm) | ATP(4-) [cytosol] + H2O [cytosol] + L-threonine zwitterion [periplasm] => ADP(3-) [cytosol] + hydron [cytosol] + phosphate [cytosol] + L-threonine zwitterion [cytosol] | several | - | HACGFLCL_00379 and HACGFLCL_00380 and HACGFLCL_00373 and HACGFLCL_00378 and HACGFLCL_00381 | -
L-threonine  via sodium symport (periplasm) | sodium(1+) [periplasm] + L-threonine zwitterion [periplasm] => sodium(1+) [cytosol] + L-threonine zwitterion [cytosol] | several | - | HACGFLCL_00726 | -
L-threonine reversible transport via proton symport (periplasm) | hydron [periplasm] + L-threonine zwitterion [periplasm] => hydron [cytosol] + L-threonine zwitterion [cytosol] | several | - | HACGFLCL_00701 | -
Orotate transport via proton symport (2 H) (periplasm) | 2 hydron [periplasm] + orotate [periplasm] => 2 hydron [cytosol] + orotate [cytosol] | several | - | HACGFLCL_00272 | -
D-Malate transport via proton symport (2 H) (periplasm) | 2 hydron [periplasm] + (R)-malate(2-) [periplasm] => 2 hydron [cytosol] + (R)-malate(2-) [cytosol] | several | - | HACGFLCL_00272 | -
choline transport via proton symport (periplasm) | choline [periplasm] + hydron [periplasm] => choline [cytosol] + hydron [cytosol] | several | - | HACGFLCL_04433 or HACGFLCL_02364 | -
choline transport via proton antiport (periplasm) | choline [cytosol] + hydron [periplasm] => choline [periplasm] + hydron [cytosol] | several | - | HACGFLCL_03245 | -
choline transport via ABC system (periplasm) | ATP(4-) [cytosol] + choline [periplasm] + H2O [cytosol] => ADP(3-) [cytosol] + choline [cytosol] + hydron [cytosol] + phosphate [cytosol] | several | - | HACGFLCL_01783 and HACGFLCL_01784 and HACGFLCL_01781 and HACGFLCL_01782 | -
Fructoselysine transport via proton symport (periplasm) | fructosyllysine(1+) [periplasm] + hydron [periplasm] => fructosyllysine(1+) [cytosol] + hydron [cytosol] | several | - | HACGFLCL_00461 | -
psicoselysine transport via proton symport (periplasm) | hydron [periplasm] + psicosyllysine(1+) [periplasm] => hydron [cytosol] + psicosyllysine(1+) [cytosol] | several | - | HACGFLCL_00461 | -
L-phenylalanine transport out (periplasm) | L-phenylalanine zwitterion [cytosol] => L-phenylalanine zwitterion [periplasm] | several | - | HACGFLCL_02869 | -
L-tyrosine transport out (periplasm) | L-tyrosine [cytosol] => L-tyrosine [periplasm] | several | - | HACGFLCL_02869 | -
L-tryptophan transport out (periplasm) | L-tryptophan zwitterion [cytosol] => L-tryptophan zwitterion [periplasm] | several | - | HACGFLCL_02869 | -
taurine transport via ABC system (periplasm) | ATP(4-) [cytosol] + H2O [cytosol] + taurine [periplasm] => ADP(3-) [cytosol] + hydron [cytosol] + phosphate [cytosol] + taurine [cytosol] | several | 3.6.3.36 | HACGFLCL_04375 and HACGFLCL_04373 and HACGFLCL_04374 | -
NMN transport via NMN glycohydrolase (periplasm) | H2O [cytosol] + NMN(-) [periplasm] => hydron [cytosol] + nicotinamide [cytosol] + D-ribofuranose 5-phosphate(2-) [cytosol] | several | 3.2.2.14 | - | -
thiamine transport via ABC system (periplasm) | ATP(4-) [cytosol] + H2O [cytosol] + thiamine(1+) [periplasm] => ADP(3-) [cytosol] + hydron [cytosol] + phosphate [cytosol] + thiamine(1+) [cytosol] | several | - | HACGFLCL_04753 and HACGFLCL_04751 and HACGFLCL_04752 | -
trehalose transport via PEP:Pyr PTS (periplasm) | phosphonatoenolpyruvate [cytosol] + alpha,alpha-trehalose [periplasm] => pyruvate [cytosol] + alpha,alpha-trehalose 6-phosphate(2-) [cytosol] | several | 2.7.1.69 | HACGFLCL_01422 and HACGFLCL_04969 and HACGFLCL_01423 and HACGFLCL_01424 | -
D-xylose transport via ABC system (periplasm) | ATP(4-) [cytosol] + H2O [cytosol] + D-xylopyranose [periplasm] => ADP(3-) [cytosol] + hydron [cytosol] + phosphate [cytosol] + D-xylopyranose [cytosol] | several | - | HACGFLCL_00224 and HACGFLCL_00226 and HACGFLCL_00225 | -
Cob(1)alamin transport via ABC system (periplasm) | ATP(4-) [cytosol] + cob(I)alamin(1-) [periplasm] + H2O [cytosol] => ADP(3-) [cytosol] + cob(I)alamin(1-) [cytosol] + hydron [cytosol] + phosphate [cytosol] | several | 3.6.3.33 | HACGFLCL_02458 and HACGFLCL_04664 and HACGFLCL_02456 | -
N-Acetyl-D-glucosamine transport via PEP:Pyr PTS  (periplasm) | N-acetyl-D-glucosamine [periplasm] + phosphonatoenolpyruvate [cytosol] => N-acetyl-D-glucosamine 6-phosphate(2-) [cytosol] + pyruvate [cytosol] | several | - | (HACGFLCL_01423 and HACGFLCL_01422 and HACGFLCL_01424 and HACGFLCL_03421) or (HACGFLCL_01424 and HACGFLCL_01423 and HACGFLCL_04074) | -
N-acetyl-D-mannosamine transport via PTS  (periplasm) | N-acetyl-D-mannosamine [periplasm] + phosphonatoenolpyruvate [cytosol] => N-acetyl-D-mannopyranosamine 6-phosphate(2-) [cytosol] + pyruvate [cytosol] | several | - | HACGFLCL_01424 and HACGFLCL_02346 and HACGFLCL_01423 and HACGFLCL_02347 and HACGFLCL_02345 | -
M-diaminopimelic acid ABC transport (periplasm) | meso-2,6-diaminopimelic acid dizwitterion [periplasm] + ATP(4-) [cytosol] + H2O [cytosol] => meso-2,6-diaminopimelic acid dizwitterion [cytosol] + ADP(3-) [cytosol] + hydron [cytosol] + phosphate [cytosol] | several | - | - | -
Na+/Acetate symport (periplasm) | acetate [periplasm] + sodium(1+) [periplasm] => acetate [cytosol] + sodium(1+) [cytosol] | several | - | HACGFLCL_05146 | -
Dihydroxyacetone transport via facilitated diffusion (periplasm) | dihydroxyacetone [periplasm] <=> dihydroxyacetone [cytosol] | several | - | - | -
L-aspartate transport via ABC system (periplasm) | L-aspartate(1-) [periplasm] + ATP(4-) [cytosol] + H2O [cytosol] => ADP(3-) [cytosol] + L-aspartate(1-) [cytosol] + hydron [cytosol] + phosphate [cytosol] | several | 3.6.3.21 | HACGFLCL_04094 and HACGFLCL_04096 and HACGFLCL_04093 and HACGFLCL_04095 | -
Hypoxanthine transport (periplasm) | hypoxanthine [periplasm] <=> hypoxanthine [cytosol] | several | - | HACGFLCL_05149 or HACGFLCL_00928 | -
Nicotinic acid uptake (periplasm) | nicotinate [periplasm] => nicotinate [cytosol] | several | - | - | -
Carnitine/butyrobetaine antiporter (periplasm) | (R)-carnitine [periplasm] + 4-(trimethylammonio)butanoate [cytosol] => (R)-carnitine [cytosol] + 4-(trimethylammonio)butanoate [periplasm] | several | - | HACGFLCL_04780 | -
D-fructose transport via PEP:Pyr PTS (periplasm) | beta-D-fructofuranose [periplasm] + phosphonatoenolpyruvate [cytosol] => beta-D-fructofuranose 1-phosphate(2-) [cytosol] + pyruvate [cytosol] | several | - | HACGFLCL_01424 and HACGFLCL_01738 and HACGFLCL_01736 and HACGFLCL_01423 | -
D-sorbitol transport via PEP:Pyr PTS (periplasm) | phosphonatoenolpyruvate [cytosol] + D-glucitol [periplasm] => pyruvate [cytosol] + D-glucitol 6-phosphate(2-) [cytosol] | several | - | HACGFLCL_01423 and HACGFLCL_01134 and HACGFLCL_01135 and HACGFLCL_01137 and HACGFLCL_01424 | -
butanesulfonate transport via ABC system (periplasm) | ATP(4-) [cytosol] + butane-1-sulfonate [periplasm] + H2O [cytosol] => ADP(3-) [cytosol] + butane-1-sulfonate [cytosol] + hydron [cytosol] + phosphate [cytosol] | several | - | (HACGFLCL_03760 and HACGFLCL_03761 and HACGFLCL_03758) or (HACGFLCL_04374 and HACGFLCL_04375 and HACGFLCL_04373) | -
ethanesulfonate transport via ABC system (periplasm) | ATP(4-) [cytosol] + ethanesulfonate [periplasm] + H2O [cytosol] => ADP(3-) [cytosol] + ethanesulfonate [cytosol] + hydron [cytosol] + phosphate [cytosol] | several | - | HACGFLCL_03760 and HACGFLCL_03761 and HACGFLCL_03758 | -
sulfoacetate transport via ABC system (periplasm) | ATP(4-) [cytosol] + H2O [cytosol] + sulfonatoacetate [periplasm] => ADP(3-) [cytosol] + hydron [cytosol] + phosphate [cytosol] + sulfonatoacetate [cytosol] | several | - | HACGFLCL_03760 and HACGFLCL_03761 and HACGFLCL_03758 | -
protoheme transport via ABC system (periplasm) | ATP(4-) [cytosol] + H2O [cytosol] + ferroheme b(2-) [cytosol] => ADP(3-) [cytosol] + hydron [cytosol] + ferroheme b(2-) [periplasm] + phosphate [cytosol] | several | 3.6.3.41 | HACGFLCL_01708 and HACGFLCL_01707 and HACGFLCL_01709 and HACGFLCL_01706 and HACGFLCL_01705 | -
L-methionine S-oxide transport via ABC system (periplasm) | ATP(4-) [cytosol] + H2O [cytosol] + L-methionine (S)-S-oxide [periplasm] => ADP(3-) [cytosol] + hydron [cytosol] + L-methionine (S)-S-oxide [cytosol] + phosphate [cytosol] | several | - | - | -
isethionate transport via ABC system (periplasm) | ATP(4-) [cytosol] + H2O [cytosol] + isethionate [periplasm] => ADP(3-) [cytosol] + hydron [cytosol] + isethionate [cytosol] + phosphate [cytosol] | several | - | (HACGFLCL_04375 and HACGFLCL_04374 and HACGFLCL_04373) or (HACGFLCL_03761 and HACGFLCL_03760 and HACGFLCL_03758) | -